Pathway: Carbon fixation in photosynthetic organisms - Escherichia coli O45:K1:H7 S88 (ExPEC)
KEGG pathway ecz00710
Organism: Escherichia coli O45:K1:H7 S88 (ExPEC) (Prokaryotes > Bacteria > Enterobacteria > Escherichia)
Derived from the reference map by orthology, which does not show that the pathway is active here.
Class: Metabolism > Energy metabolism

CAM (Crassulacean acid metabolism), dark (module M00168, complete in this genome)
Step 1: Phosphoenolpyruvate + CO2 => Oxaloacetate. Orthophosphate + Oxaloacetate <=> H2O + Phosphoenolpyruvate + CO2 (R00345, EC 4.1.1.31). Catalysed by phosphoenolpyruvate carboxylase: ppc (ECS88_4411).
Step 2: Oxaloacetate => (S)-Malate. (S)-Malate + NAD+ <=> Oxaloacetate + NADH + H+ (R00342, EC 1.1.1.37). Catalysed by malate dehydrogenase: mdh (ECS88_3612).

Reductive pentose phosphate cycle (Calvin cycle) (module M00165, partly present)
Step 1: CO2 + D-Ribulose 1,5-bisphosphate => 3-Phospho-D-glycerate. Reaction R00024. No gene is listed for this step.
Step 2: 3-Phospho-D-glycerate => 3-Phospho-D-glyceroyl phosphate. ATP + 3-Phospho-D-glycerate <=> ADP + 3-Phospho-D-glyceroyl phosphate (R01512, EC 2.7.2.3). Catalysed by phosphoglycerate kinase: pgk (ECS88_3202).
Step 3: 3-Phospho-D-glyceroyl phosphate => D-Glyceraldehyde 3-phosphate. D-Glyceraldehyde 3-phosphate + Orthophosphate + NAD+ <=> 3-Phospho-D-glyceroyl phosphate + NADH + H+ (R01061, EC 1.2.1.12). Catalysed by glyceraldehyde 3-phosphate dehydrogenase (phosphorylating): gapC (ECS88_1512), gapA (ECS88_1832).
Step 4: D-Glyceraldehyde 3-phosphate <=> Glycerone phosphate (R01015, EC 5.3.1.1). Catalysed by triosephosphate isomerase (TIM): tpiA (ECS88_4369).
Step 5: D-Glyceraldehyde 3-phosphate + Glycerone phosphate => D-Fructose 1,6-bisphosphate. D-Fructose 1,6-bisphosphate <=> Glycerone phosphate + D-Glyceraldehyde 3-phosphate (R01068, EC 4.1.2.13). Catalysed by fructose-bisphosphate aldolase, class II: fbaA (ECS88_3201), ECS88_4074, ECS88_4075; fructose-bisphosphate aldolase, class I: fbaB (ECS88_2239).
Step 6: D-Fructose 1,6-bisphosphate => D-Fructose 6-phosphate. D-Fructose 1,6-bisphosphate + H2O <=> D-Fructose 6-phosphate + Orthophosphate (R00762, EC 3.1.3.11). Catalysed by fructose-1,6-bisphosphatase II: glpX (ECS88_4375); fructose-1,6-bisphosphatase I: fbp (ECS88_4822).
Step 7: D-Fructose 6-phosphate + D-Glyceraldehyde 3-phosphate <=> D-Erythrose 4-phosphate + D-Xylulose 5-phosphate (R01067, EC 2.2.1.1). Catalysed by transketolase: tktA (ECS88_3217), tktB (ECS88_2644), ECS88_4264.
Step 8: D-Erythrose 4-phosphate + Glycerone phosphate => Sedoheptulose 1,7-bisphosphate. Sedoheptulose 1,7-bisphosphate <=> Glycerone phosphate + D-Erythrose 4-phosphate (R01829, EC 4.1.2.13). Catalysed by fructose-bisphosphate aldolase, class II: fbaA, ECS88_4074, ECS88_4075; fructose-bisphosphate aldolase, class I: fbaB.
Step 9: From the product of step 7: D-Erythrose 4-phosphate + D-Fructose 6-phosphate => Sedoheptulose 7-phosphate + D-Glyceraldehyde 3-phosphate. Sedoheptulose 7-phosphate + D-Glyceraldehyde 3-phosphate <=> D-Erythrose 4-phosphate + D-Fructose 6-phosphate (R08575, EC 2.2.1.2). Catalysed by transaldolase: talB (ECS88_0009), talA (ECS88_2643).
Step 10: From the product of step 8: Sedoheptulose 1,7-bisphosphate => Sedoheptulose 7-phosphate. Reaction R01845. No gene is listed for this step.
Step 11: Sedoheptulose 7-phosphate + D-Glyceraldehyde 3-phosphate <=> D-Ribose 5-phosphate + D-Xylulose 5-phosphate (R01641, EC 2.2.1.1). Catalysed by transketolase: tktA, tktB, ECS88_4264.
Step 12: D-Ribose 5-phosphate <=> D-Ribulose 5-phosphate (R01056, EC 5.3.1.6). Catalysed by ribose 5-phosphate isomerase A: rpiA (ECS88_3193); ribose 5-phosphate isomerase B: rpiB (ECS88_4591).
Step 13: From the product of step 11: D-Xylulose 5-phosphate => D-Ribulose 5-phosphate. D-Ribulose 5-phosphate <=> D-Xylulose 5-phosphate (R01529, EC 5.1.3.1). Catalysed by ribulose-phosphate 3-epimerase: rpe (ECS88_3771).
Step 14: D-Ribulose 5-phosphate => D-Ribulose 1,5-bisphosphate. ATP + D-Ribulose 5-phosphate <=> ADP + D-Ribulose 1,5-bisphosphate (R01523, EC 2.7.1.19). Catalysed by phosphoribulokinase: prkB (ECS88_3745).

Further reactions
  Oxaloacetate => Phosphoenolpyruvate. ATP + Oxaloacetate <=> ADP + Phosphoenolpyruvate + CO2 (R00341, EC 4.1.1.49). Catalysed by phosphoenolpyruvate carboxykinase (ATP): pck (ECS88_3790).
  (S)-Malate <=> Pyruvate + CO2. (S)-Malate + NADP+ <=> Pyruvate + CO2 + NADPH + H+ (R00216, EC 1.1.1.40). Catalysed by malate dehydrogenase (oxaloacetate-decarboxylating)(NADP+): maeB (ECS88_2642).

Modules complete in this genome
  CAM (Crassulacean acid metabolism), dark (M00168)
